Pathway: Vitamin B6 metabolism - Salmonella enterica subsp. enterica serovar Enteritidis EC20090531
KEGG pathway senq00750
Organism: Salmonella enterica subsp. enterica serovar Enteritidis EC20090531 (Prokaryotes > Bacteria > Enterobacteria > Salmonella)
Genes are placed on KEGG's reference pathway by orthology. The organism may not use every step.
Class: Metabolism > Metabolism of cofactors and vitamins

## Pyridoxal phosphate biosynthesis, erythrose-4P => pyridoxal-P (module M00124, complete in this genome)
(1) D-Erythrose 4-phosphate <=> 4-Phospho-D-erythronate. D-Erythrose 4-phosphate + NAD+ + H2O <=> 4-Phospho-D-erythronate + NADH + H+ (R01825, EC 1.2.1.72). Catalysed by D-erythrose 4-phosphate dehydrogenase: gapA (AU40_16700).
(2) 4-Phospho-D-erythronate <=> 2-Oxo-3-hydroxy-4-phosphobutanoate. 4-Phospho-D-erythronate + NAD+ <=> 2-Oxo-3-hydroxy-4-phosphobutanoate + NADH + H+ (R04210, EC 1.1.1.290). Catalysed by erythronate-4-phosphate dehydrogenase: AU40_13330.
(3) 2-Oxo-3-hydroxy-4-phosphobutanoate <=> O-Phospho-4-hydroxy-L-threonine. O-Phospho-4-hydroxy-L-threonine + 2-Oxoglutarate <=> 2-Oxo-3-hydroxy-4-phosphobutanoate + L-Glutamate (R05085, EC 2.6.1.52). Catalysed by phosphoserine aminotransferase: AU40_05085.
(4) O-Phospho-4-hydroxy-L-threonine => 2-Amino-3-oxo-4-phosphonooxybutyrate. O-Phospho-4-hydroxy-L-threonine + NAD+ <=> 2-Amino-3-oxo-4-phosphonooxybutyrate + NADH + H+ (R05681, EC 1.1.1.262). Catalysed by 4-hydroxythreonine-4-phosphate dehydrogenase: pdxA (AU40_00515).
(5) 2-Amino-3-oxo-4-phosphonooxybutyrate => 3-Amino-2-oxopropyl phosphate. 2-Amino-3-oxo-4-phosphonooxybutyrate <=> 3-Amino-2-oxopropyl phosphate + CO2 (R07406, EC 1.1.1.262). Catalysed by 4-hydroxythreonine-4-phosphate dehydrogenase: pdxA.
(6) 3-Amino-2-oxopropyl phosphate => Pyridoxine phosphate. 3-Amino-2-oxopropyl phosphate + 1-Deoxy-D-xylulose 5-phosphate <=> Pyridoxine phosphate + Orthophosphate + 2 H2O (R05838, EC 2.6.99.2). Catalysed by pyridoxine 5-phosphate synthase: AU40_14570.
(7) Pyridoxine phosphate => Pyridoxal phosphate. Pyridoxine phosphate + Oxygen <=> Hydrogen peroxide + Pyridoxal phosphate (R00278, EC 1.4.3.5). Catalysed by pyridoxamine 5'-phosphate oxidase: AU40_09265.

## Further reactions
- O-Phospho-4-hydroxy-L-threonine => 4-Hydroxy-L-threonine. O-Phospho-4-hydroxy-L-threonine + H2O <=> 4-Hydroxy-L-threonine + Orthophosphate (R05086, EC 4.2.3.1). Catalysed by threonine synthase: AU40_00010.
- Pyridoxal => Pyridoxal phosphate. ATP + Pyridoxal <=> ADP + Pyridoxal phosphate (R00174, EC 2.7.1.35). Catalysed by pyridoxine kinase: AU40_09255, pdxK (AU40_13760).
- Pyridoxine <=> Pyridoxal. Pyridoxine + Oxygen <=> Pyridoxal + Hydrogen peroxide (R01711, EC 1.4.3.5). Catalysed by pyridoxamine 5'-phosphate oxidase: AU40_09265.
- Pyridoxine => Pyridoxine phosphate. ATP + Pyridoxine <=> ADP + Pyridoxine phosphate (R01909, EC 2.7.1.35). Catalysed by pyridoxine kinase: AU40_09255, pdxK.
- Pyridoxamine phosphate => Pyridoxal phosphate. Pyridoxamine phosphate + H2O + Oxygen <=> Pyridoxal phosphate + Ammonia + Hydrogen peroxide (R00277, EC 1.4.3.5). Catalysed by pyridoxamine 5'-phosphate oxidase: AU40_09265.
- Pyridoxamine <=> Pyridoxal. Pyridoxamine + H2O + Oxygen <=> Pyridoxal + Ammonia + Hydrogen peroxide (R01710, EC 1.4.3.5). Catalysed by pyridoxamine 5'-phosphate oxidase: AU40_09265.
- Pyridoxamine => Pyridoxamine phosphate. ATP + Pyridoxamine <=> ADP + Pyridoxamine phosphate (R02493, EC 2.7.1.35). Catalysed by pyridoxine kinase: AU40_09255, pdxK.

## Modules complete in this genome
- Pyridoxal phosphate biosynthesis, erythrose-4P => pyridoxal-P (M00124)
